Arginine and proline metabolism - Pedobacter sp. FW305-3-2-15-E-R2A2
KEGG pathway pedf00330
Organism: Pedobacter sp. FW305-3-2-15-E-R2A2 (Prokaryotes > Bacteria > Bacteroidota > Pedobacter)
The steps and any description are KEGG's general ones. This genome's genes are matched to them by orthology.
Only part of this genome's gene assignments is listed here.
Class: Metabolism > Amino acid metabolism

Reactions:
L-Glutamate => L-Glutamyl 5-phosphate. ATP + L-Glutamate <=> ADP + L-Glutamyl 5-phosphate (R00239, EC 2.7.2.11). Catalysed by glutamate 5-kinase: proB (AAFF35_11135).
